Cardiolipin Biosynthesis CL(i-12:0/i-24:0/i-18:0/i-21:0) (SMP0054845, PW055753)

Organism: Homo sapiens
Category: Disease

Description:
Cardiolipin (CL) is an important component of the inner mitochondrial membrane where it constitutes about 20% of the total lipid composition. It is essential for the optimal function of numerous enzymes that are involved in mitochondrial energy metabolism. (Wikipedia) Cardiolipin biosynthesis occurs mainly in the mitochondria, but there also exists an alternative synthesis route for CDP-diacylglycerol that takes place in the endoplasmic reticulum. This second route may supplement this pathway. All membrane-localized enzymes are coloured dark green in the image. First, dihydroxyacetone phosphate (or glycerone phosphate) from glycolysis is used by the cytosolic enzyme glycerol-3-phosphate dehydrogenase [NAD(+)] to synthesize sn-glycerol 3-phosphate. Second, the mitochondrial outer membrane enzyme glycerol-3-phosphate acyltransferase esterifies an acyl-group to the sn-1 position of sn-glycerol 3-phosphate to form 1-acyl-sn-glycerol 3-phosphate (lysophosphatidic acid or LPA). Third, the enzyme 1-acyl-sn-glycerol-3-phosphate acyltransferase converts LPA into phosphatidic acid (PA or 1,2-diacyl-sn-glycerol 3-phosphate) by esterifying an acyl-group to the sn-2 position of the glycerol backbone. PA is then transferred to the inner mitochondrial membrane to continue cardiolipin synthesis. Fourth, magnesium-dependent phosphatidate cytidylyltransferase catalyzes the conversion of PA into CDP-diacylglycerol. Fifth, CDP-diacylglycerol--glycerol-3-phosphate 3-phosphatidyltransferase synthesizes phosphatidylglycerophosphate (PGP). Sixth, phosphatidylglycerophosphatase and protein-tyrosine phosphatase dephosphorylates PGP to form phosphatidylglycerol (PG). Last, cardiolipin synthase catalyzes the synthesis of cardiolipin by transferring a phosphatidyl group from a second CDP-diacylglycerol to PG. It requires a divalent metal cation cofactor. Newly synthesized cardiolipins undergo remodeling, a process carried out by the enzyme tafazzin. A mutated tafazzin gene disrupts this post-synthetic remodeling and causes Barth syndrome (BTHS), an X-linked human disease (PMID: 16973164). BTHS patients seem to lack acyl specificity and consequently, many potential cardiolipin species can exist (PMID: 16226238).

Proteins:
Phosphatidate cytidylyltransferase 2 (CDS2, O95674); Cardiolipin synthase (CRLS1, Q9UJA2); CDP-diacylglycerol--glycerol-3-phosphate 3-phosphatidyltransferase, mitochondrial (PGS1, Q32NB8); Glycerol-3-phosphate acyltransferase 1, mitochondrial (GPAM, Q9HCL2); Glycerol-3-phosphate dehydrogenase [NAD(+)], cytoplasmic (GPD1, P21695); Phosphatidylglycerophosphatase and protein-tyrosine phosphatase 1 (PTPMT1, Q8WUK0); 1-acyl-sn-glycerol-3-phosphate acyltransferase epsilon (AGPAT5, Q9NUQ2)

Metabolites:
CDP-DG(i-12:0/i-24:0); CDP-DG(i-18:0/i-21:0); CL(i-12:0/i-24:0/i-18:0/i-21:0); Coenzyme A; Cytidine monophosphate; Cytidine triphosphate; Dihydroxyacetone phosphate; Glycerol 3-phosphate; Hydrogen Ion; Isododecanoyl-CoA; Isotetracosanoyl-CoA; LPA(i-12:0/0:0); NAD; NADH; PA(i-12:0/i-24:0); PG(i-12:0/i-24:0); PGP(i-12:0/i-24:0); Phosphate; Pyrophosphate; Water

Steps:
1. NADH + Dihydroxyacetone phosphate + Hydrogen Ion => NAD + Glycerol 3-phosphate; catalysed by Glycerol-3-phosphate dehydrogenase [NAD(+)], cytoplasmic (GPD1)
2. Isododecanoyl-CoA + Glycerol 3-phosphate => Coenzyme A + LPA(i-12:0/0:0); catalysed by Glycerol-3-phosphate acyltransferase 1, mitochondrial (GPAM)
3. LPA(i-12:0/0:0) + Isotetracosanoyl-CoA => Coenzyme A + PA(i-12:0/i-24:0); catalysed by 1-acyl-sn-glycerol-3-phosphate acyltransferase epsilon (AGPAT5)
4. PA(i-12:0/i-24:0) + Cytidine triphosphate => CDP-DG(i-12:0/i-24:0) + Pyrophosphate; catalysed by Phosphatidate cytidylyltransferase 2 (CDS2); EC 2.7.7.41
5. CDP-DG(i-12:0/i-24:0) + Glycerol 3-phosphate => Cytidine monophosphate + PGP(i-12:0/i-24:0); catalysed by CDP-diacylglycerol--glycerol-3-phosphate 3-phosphatidyltransferase, mitochondrial (PGS1); EC 2.7.8.5
6. Water + PGP(i-12:0/i-24:0) => PG(i-12:0/i-24:0) + Phosphate; catalysed by Phosphatidylglycerophosphatase and protein-tyrosine phosphatase 1 (PTPMT1)
7. PG(i-12:0/i-24:0) + CDP-DG(i-18:0/i-21:0) => Cytidine monophosphate + CL(i-12:0/i-24:0/i-18:0/i-21:0); catalysed by Cardiolipin synthase (CRLS1)

Linked pathways:
Glycolysis via Dihydroxyacetone phosphate

References:
PMID 16678169, PMID 21173190, PMID 22409430, PMID 18238778, PMID 16460752, PMID 24549054, PMID 7772607, PMID 14702039, PMID 17974005